Methylobacterium_SEED_model (roschlec/phdproject): Inositol phosphate metabolism
Organism: Methylobacterium radiotolerans
6 reactions and 4 genes.
The model file names no subsystems; reactions are grouped by the subsystem or pathway that their identifiers have in BiGG, VMH, KEGG or MetaCyc, so a group may be only a fragment of its pathway.

reaction | equation | compartment | EC | gene rule | PMID
rxn00881_c0: 1D myo Inositol 1 phosphate phosphohydrolase | H2O + Inositol 1-phosphate → Phosphate + L-Inositol | cytosol_0 | 3.1.3.25 | fig|6666666.295457.peg.3443 | -
rxn07230_c0: 1-phosphatidyl-1D-myo-inositol-3,4-bisphosphate 4-phosphohydrolase | H2O + 1-Phosphatidyl-1D-myo-inositol 3,4-bisphosphate ⇌ Phosphate + H+ + 1-Phosphatidyl-1D-myo-inositol 3-phosphate | cytosol_0 | 3.1.3.66 | fig|6666666.295457.peg.3969 | -
rxn03035_c0: D-myo-Inositol-3,4-bisphosphate 4-phosphohydrolase | H2O + Inositol 3,4-bisphosphate ⇌ Phosphate + 2 H+ + Inositol 3-phosphate | cytosol_0 | 3.1.3.66 | fig|6666666.295457.peg.3969 | -
rxn02418_c0: myo inositol hexakisphosphate 4 phosphohydrolase | H2O + Phytate ⇌ Phosphate + H+ + Inositol 1,2,3,5,6-pentakisphosphate | cytosol_0 | 3.1.3.26, 3.1.3.62 | fig|6666666.295457.peg.4445 | -
rxn00882_c0: 1D myo Inositol 4 phosphate phosphohydrolase | H2O + Inositol 4-phosphate → Phosphate + L-Inositol | cytosol_0 | 3.1.3.25 | fig|6666666.295457.peg.3443 | -
rxn02460_c0: ATP:1D-myo-inositol-1,4,5-trisphosphate 3-phosphotransferase | ATP + Ins(1,4,5)P3 ⇌ ADP + Inositol 1,3,4,5-tetrakisphosphate | cytosol_0 | 2.7.1.127 | fig|6666666.295457.peg.878 | -

Genes: fig|6666666.295457.peg.3443, fig|6666666.295457.peg.3969, fig|6666666.295457.peg.4445, fig|6666666.295457.peg.878